Phosphonate and phosphate metabolism in an organism or community that the file does not name
Subsystem of W289_S348.asm1 (Gibbons-Lab/2023_cdiff_venturelli), a genome-scale metabolic model of an organism or community that the file does not name. It holds 3 reactions and 6 genes.
The model file names no subsystems; reactions are grouped by the subsystem or pathway that their identifiers have in BiGG, VMH, KEGG or MetaCyc, so a group may be only a fragment of its pathway.

1. PHHL2
   Phosphonoacetaldehyde + H2O + H+ + NAD+ => NADH + Phosphonoacetate  (cytosol)
   Genes: W289_S348_k141_42_134

2. PHHL
   H2O + Phosphonoacetate <=> Acetate + 3 H+ + Phosphate  (cytosol)
   Genes: W289_S348_k141_14_33

3. PHNO
   H2O + NAD+ + Phosphonate <=> 3 H+ + NADH + Phosphate  (cytosol)
   Genes: W289_S348_k141_33_122 or W289_S348_k141_33_123 or W289_S348_k141_33_124 or W289_S348_k141_33_125

Genes: W289_S348_k141_14_33, W289_S348_k141_42_134, W289_S348_k141_33_122, W289_S348_k141_33_123, W289_S348_k141_33_124, W289_S348_k141_33_125